Metabolic pathways - Leclercia sp. LSNIH3 (part 7 of 10)
KEGG pathway leh01100
Organism: Leclercia sp. LSNIH3 (Prokaryotes > Bacteria > Enterobacteria > Leclercia)
Projected from a reference pathway through KEGG orthologs, so not all of it need apply to this organism.

## Further reactions
* Malonyl-[acyl-carrier protein] + Hexadecanoyl-[acp] <=> 3-Oxostearoyl-[acp]. Hexadecanoyl-[acp] + Malonyl-[acyl-carrier protein] <=> 3-Oxostearoyl-[acp] + Acyl-carrier protein + CO2 (R07762, EC 2.3.1.179, 2.3.1.41). Catalysed by 3-oxoacyl-[acyl-carrier-protein] synthase I: C3F35_13140, C3F35_18795; 3-oxoacyl-[acyl-carrier-protein] synthase II: C3F35_02730, C3F35_13125.
* 3-Oxostearoyl-[acp] <=> (3R)-3-Hydroxyoctadecanoyl-[acyl-carrier protein]. 3-Oxostearoyl-[acp] + NADPH + H+ <=> (3R)-3-Hydroxyoctadecanoyl-[acyl-carrier protein] + NADP+ (R07763, EC 1.1.1.100). Catalysed by 3-oxoacyl-[acyl-carrier protein] reductase: C3F35_02740, C3F35_05590, C3F35_13130, C3F35_18075, C3F35_21255.
* (3R)-3-Hydroxyoctadecanoyl-[acyl-carrier protein] <=> (2E)-Octadecenoyl-[acp]. (3R)-3-Hydroxyoctadecanoyl-[acyl-carrier protein] <=> (2E)-Octadecenoyl-[acp] + H2O (R07764, EC 2.3.1.-, 4.2.1.-). Catalysed by 3-hydroxyacyl-[acyl-carrier-protein] dehydratase: fabZ.
* (2E)-Octadecenoyl-[acp] <=> Octadecanoyl-[acyl-carrier protein]. (2E)-Octadecenoyl-[acp] + NADH + H+ <=> Octadecanoyl-[acyl-carrier protein] + NAD+ (R07765, EC 1.3.1.9). Catalysed by enoyl-[acyl-carrier protein] reductase I: C3F35_21890.
* Octanoic acid <=> [Lipoyl-carrier protein E2]-N6-octanoyl-L-lysine. ATP + Octanoic acid + Lipoyl-carrier protein E2 <=> [Lipoyl-carrier protein E2]-N6-octanoyl-L-lysine + AMP + Diphosphate (R12429, EC 6.3.1.20). Catalysed by lipoate---protein ligase: lplA (C3F35_08500).
* Retinol <=> Retinal. Retinol + NAD+ <=> Retinal + NADH + H+ (R02124, EC 1.1.1.1). Catalysed by alcohol dehydrogenase: C3F35_22665; S-(hydroxymethyl)glutathione dehydrogenase / alcohol dehydrogenase: C3F35_22765, C3F35_25395; alcohol dehydrogenase, propanol-preferring: C3F35_00330.
* Links beta-Carotene and Zeaxanthin. beta-Carotene + 4 Reduced ferredoxin + 2 H+ + 2 Oxygen <=> Zeaxanthin + 4 Oxidized ferredoxin + 2 H2O (R09747, EC 1.14.15.24). Catalysed by beta-carotene 3-hydroxylase: C3F35_04345.
* CoA <=> Acyl-carrier protein. CoA + Apo-[acyl-carrier protein] <=> Adenosine 3',5'-bisphosphate + Acyl-carrier protein (R01625, EC 2.7.8.7, 2.7.8.-). Catalysed by holo-[acyl-carrier protein] synthase: acpS (C3F35_17670); enterobactin synthetase component D / holo-[acyl-carrier protein] synthase: C3F35_05690; 4'-phosphopantetheinyl transferase: C3F35_13120.
* Acyl-carrier protein <=> Pantetheine 4'-phosphate. Acyl-carrier protein + H2O <=> Pantetheine 4'-phosphate + Apo-[acyl-carrier protein] (R01623, EC 3.1.4.14). Catalysed by acyl carrier protein phosphodiesterase: C3F35_06735.
* Pantetheine 4'-phosphate <=> Dephospho-CoA. Dephospho-CoA + H2O <=> Pantetheine 4'-phosphate + AMP (R03036, EC 3.6.1.9). Catalysed by nucleoside triphosphate diphosphatase: C3F35_16430.
* Acetoacetyl-CoA <=> (S)-3-Hydroxybutanoyl-CoA. (S)-3-Hydroxybutanoyl-CoA + NADP+ <=> Acetoacetyl-CoA + NADPH + H+ (R01976, EC 1.1.1.157). Catalysed by 3-hydroxybutyryl-CoA dehydrogenase: paaC.
* (S)-3-Hydroxybutanoyl-CoA <=> (R)-3-Hydroxybutanoyl-CoA (R03276, EC 5.1.2.3). Catalysed by 3-hydroxyacyl-CoA dehydrogenase / enoyl-CoA hydratase / 3-hydroxybutyryl-CoA epimerase: fadJ; 3-hydroxyacyl-CoA dehydrogenase / enoyl-CoA hydratase / 3-hydroxybutyryl-CoA epimerase / enoyl-CoA isomerase: fadB.
* 3-Oxopropanoate <=> beta-Alanine. beta-Alanine + 2-Oxoglutarate <=> 3-Oxopropanoate + L-Glutamate (R00908, EC 2.6.1.19). Catalysed by 4-aminobutyrate aminotransferase / (S)-3-amino-2-methylpropionate transaminase / 5-aminovalerate transaminase: C3F35_09150.
* Propanoyl-CoA <=> Propanoyl phosphate. Propanoyl-CoA + Orthophosphate <=> Propanoyl phosphate + CoA (R00921, EC 2.3.1.8). Catalysed by phosphate acetyltransferase: C3F35_18920.
* Propanoyl-CoA <=> 2-Methylacetoacetyl-CoA. Propanoyl-CoA + Acetyl-CoA <=> CoA + 2-Methylacetoacetyl-CoA (R00927, EC 2.3.1.16). Catalysed by acetyl-CoA acyltransferase: fadA, fadI.
* 2,5-Dichloro-4-oxohex-2-enedioate <=> 2,5-Dichloro-carboxymethylenebut-2-en-4-olide. 2,5-Dichloro-carboxymethylenebut-2-en-4-olide + H2O <=> 2,5-Dichloro-4-oxohex-2-enedioate (R06835, EC 3.1.1.45). Catalysed by carboxymethylenebutenolidase: C3F35_12840.
* Fumarate <=> L-Aspartate. L-Aspartate <=> Fumarate + Ammonia (R00490, EC 4.3.1.1). Catalysed by aspartate ammonia-lyase: aspA (C3F35_09915).
* L-Glutamate <=> L-Glutamine. L-Glutamine + H2O <=> L-Glutamate + Ammonia (R00256, EC 3.5.1.2, 6.3.5.5). Catalysed by glutaminase: C3F35_00625; carbamoyl-phosphate synthase large subunit: carB, C3F35_20360; carbamoyl-phosphate synthase small subunit: C3F35_08275.
* 2-Oxoglutaramate <=> 2-Oxoglutarate. 2-Oxoglutaramate + H2O <=> 2-Oxoglutarate + Ammonia (R00269, EC 3.5.1.3). Catalysed by omega-amidase: C3F35_07425.
* L-Glutamate <=> D-Glutamate (R00260, EC 5.1.1.3). Catalysed by glutamate racemase: C3F35_12495.
* 2-Oxoglutarate <=> L-Glutamate. 2 L-Glutamate + NADP+ <=> L-Glutamine + 2-Oxoglutarate + NADPH + H+ (R00114, EC 1.4.1.13). Catalysed by glutamate synthase (NADPH) large chain: C3F35_14430; glutamate synthase (NADPH) small chain: C3F35_14420.
* L-Glutamate <=> (S)-1-Pyrroline-5-carboxylate. (S)-1-Pyrroline-5-carboxylate + NAD+ + 2 H2O <=> L-Glutamate + NADH + H+ (R00707, EC 1.2.1.88). Catalysed by RHH-type transcriptional regulator, proline utilization regulon repressor / proline dehydrogenase / delta 1-pyrroline-5-carboxylate dehydrogenase: putA.
* 2-Hydroxy-3-oxopropanoate <=> 2-Dehydro-3-deoxy-D-glucarate. 2-Hydroxy-3-oxopropanoate + Pyruvate <=> 2-Dehydro-3-deoxy-D-glucarate (R03277, EC 4.1.2.20). Catalysed by 2-dehydro-3-deoxyglucarate aldolase: C3F35_14860.
* Glyoxylate <=> Glycolate. Glycolate + NADP+ <=> Glyoxylate + NADPH + H+ (R00465, EC 1.1.1.79). Catalysed by glyoxylate/hydroxypyruvate/2-ketogluconate reductase: C3F35_10830; glyoxylate/hydroxypyruvate reductase: C3F35_03045.
* (4R)-4-Hydroxy-2-oxoglutarate <=> L-erythro-4-Hydroxyglutamate. L-erythro-4-Hydroxyglutamate + 2-Oxoglutarate <=> (4R)-4-Hydroxy-2-oxoglutarate + L-Glutamate (R05052, EC 2.6.1.1). Catalysed by aspartate aminotransferase: C3F35_03825.
* L-erythro-4-Hydroxyglutamate <=> L-1-Pyrroline-3-hydroxy-5-carboxylate. L-1-Pyrroline-3-hydroxy-5-carboxylate + NAD+ + 2 H2O <=> L-erythro-4-Hydroxyglutamate + NADH + H+ (R04444, EC 1.2.1.88). Catalysed by RHH-type transcriptional regulator, proline utilization regulon repressor / proline dehydrogenase / delta 1-pyrroline-5-carboxylate dehydrogenase: putA.
* L-erythro-4-Hydroxyglutamate <=> L-1-Pyrroline-3-hydroxy-5-carboxylate. L-1-Pyrroline-3-hydroxy-5-carboxylate + NADP+ + 2 H2O <=> L-erythro-4-Hydroxyglutamate + NADPH + H+ (R04445, EC 1.2.1.88). Catalysed by RHH-type transcriptional regulator, proline utilization regulon repressor / proline dehydrogenase / delta 1-pyrroline-5-carboxylate dehydrogenase: putA.
* L-erythro-4-Hydroxyglutamate <=> L-4-Hydroxyglutamate semialdehyde. L-erythro-4-Hydroxyglutamate + NADH + H+ <=> L-4-Hydroxyglutamate semialdehyde + NAD+ + H2O (R05051, EC 1.2.1.88). Catalysed by RHH-type transcriptional regulator, proline utilization regulon repressor / proline dehydrogenase / delta 1-pyrroline-5-carboxylate dehydrogenase: putA.
* Glycolaldehyde <=> Glycolate. Glycolaldehyde + NAD+ + H2O <=> Glycolate + NADH + H+ (R01333, EC 1.2.1.21). Catalysed by lactaldehyde dehydrogenase / glycolaldehyde dehydrogenase: C3F35_22470.
* Pyridoxine <=> Pyridoxine phosphate. ATP + Pyridoxine <=> ADP + Pyridoxine phosphate (R01909, EC 2.7.1.35). Catalysed by pyridoxine kinase: C3F35_01530, pdxK (C3F35_18320).
* Pyridoxine <=> Pyridoxine phosphate. Pyridoxine + Orthophosphate <=> Pyridoxine phosphate + H2O (R01911, EC 3.1.3.74). Catalysed by sugar-phosphatase / pyridoxal phosphatase: C3F35_12820.
* Glycine <=> L-2-Amino-3-oxobutanoic acid. Acetyl-CoA + Glycine <=> CoA + L-2-Amino-3-oxobutanoic acid (R00371, EC 2.3.1.29). Catalysed by glycine C-acetyltransferase: kbl (C3F35_11095).
* Glycine <=> L-Threonine. L-Threonine <=> Glycine + Acetaldehyde (R00751, EC 4.1.2.48). Catalysed by threonine aldolase: C3F35_04125.
* L-Threonine <=> L-2-Amino-3-oxobutanoic acid. L-Threonine + NAD+ <=> L-2-Amino-3-oxobutanoic acid + NADH + H+ (R01465, EC 1.1.1.103). Catalysed by threonine 3-dehydrogenase: C3F35_11090.
* Ammonia <=> Hydroxylamine. Ammonia + NAD+ + H2O <=> Hydroxylamine + NADH + H+ (R00143, EC 1.7.99.1). Catalysed by hydroxylamine reductase: C3F35_04105.
* Ammonia <=> Carbamoyl phosphate. ATP + Ammonia + HCO3- <=> ADP + Carbamoyl phosphate + H2O (R00150, EC 2.7.2.2). Catalysed by carbamate kinase: C3F35_17000.
* Pyruvate <=> (S)-Lactate. (S)-Lactate + 2 Ferricytochrome c <=> Pyruvate + 2 Ferrocytochrome c + 2 H+ (R00196, EC 1.1.2.3). Catalysed by L-lactate dehydrogenase (cytochrome): lldD (C3F35_11035).
* Acetate <=> Acetyl adenylate. ATP + Acetate <=> Diphosphate + Acetyl adenylate (R00316, EC 6.2.1.1). Catalysed by acetyl-CoA synthetase: acs.
* Acetyl adenylate <=> Acetyl-CoA. Acetyl adenylate + CoA <=> AMP + Acetyl-CoA (R00236, EC 6.2.1.1). Catalysed by acetyl-CoA synthetase: acs.
* Acetaldehyde <=> Acetate. Acetaldehyde + NAD+ + H2O <=> Acetate + NADH + H+ (R00710, EC 1.2.1.3). Catalysed by aldehyde dehydrogenase (NAD+): C3F35_08955.
* Acetaldehyde <=> Acetate. Acetaldehyde + NADP+ + H2O <=> Acetate + NADPH + H+ (R00711, EC 1.2.1.-). Catalysed by aldehyde dehydrogenase: C3F35_10970.
* Methylphosphonate <=> alpha-D-Ribose 1-methylphosphonate 5-triphosphate. ATP + Methylphosphonate <=> alpha-D-Ribose 1-methylphosphonate 5-triphosphate + Adenine (R10185, EC 2.7.8.37). Catalysed by alpha-D-ribose 1-methylphosphonate 5-triphosphate synthase subunit PhnL: phnL (C3F35_10115); alpha-D-ribose 1-methylphosphonate 5-triphosphate synthase subunit PhnI: C3F35_10100; alpha-D-ribose 1-methylphosphonate 5-triphosphate synthase subunit PhnH: C3F35_10095; alpha-D-ribose 1-methylphosphonate 5-triphosphate synthase subunit PhnG: phnG (C3F35_10090).
* alpha-D-Ribose 1-methylphosphonate 5-triphosphate <=> alpha-D-Ribose 1-methylphosphonate 5-phosphate. alpha-D-Ribose 1-methylphosphonate 5-triphosphate + H2O <=> alpha-D-Ribose 1-methylphosphonate 5-phosphate + Diphosphate (R10186, EC 3.6.1.63). Catalysed by alpha-D-ribose 1-methylphosphonate 5-triphosphate diphosphatase: C3F35_10120.
* alpha-D-Ribose 1-methylphosphonate 5-phosphate <=> alpha-D-Ribose 1,2-cyclic phosphate 5-phosphate. alpha-D-Ribose 1-methylphosphonate 5-phosphate + S-Adenosyl-L-methionine + Reduced acceptor <=> alpha-D-Ribose 1,2-cyclic phosphate 5-phosphate + Methane + L-Methionine + 5'-Deoxyadenosine + Acceptor (R10204, EC 4.7.1.1). Catalysed by alpha-D-ribose 1-methylphosphonate 5-phosphate C-P lyase: C3F35_10105.
* alpha-D-Ribose 1,2-cyclic phosphate 5-phosphate <=> D-Ribose 1,5-bisphosphate. alpha-D-Ribose 1,2-cyclic phosphate 5-phosphate + H2O <=> D-Ribose 1,5-bisphosphate (R10205, EC 3.1.4.55). Catalysed by phosphoribosyl 1,2-cyclic phosphate phosphodiesterase: C3F35_10135.
* D-Ribose 1,5-bisphosphate <=> 5-Phospho-alpha-D-ribose 1-diphosphate. D-Ribose 1,5-bisphosphate + ATP <=> 5-Phospho-alpha-D-ribose 1-diphosphate + ADP (R06836, EC 2.7.4.23). Catalysed by ribose 1,5-bisphosphokinase: C3F35_10125.
* Methylglyoxal <=> Pyruvate. Methylglyoxal + NAD+ + H2O <=> Pyruvate + NADH + H+ (R00203, EC 1.2.1.22). Catalysed by lactaldehyde dehydrogenase / glycolaldehyde dehydrogenase: C3F35_22470.
* Acetyl phosphate <=> Acetate. Acetyl phosphate + H2O <=> Acetate + Orthophosphate (R00317, EC 3.6.1.7). Catalysed by acylphosphatase: C3F35_03655.
* Pyruvate <=> Acetyl-CoA. Acetyl-CoA + Formate <=> CoA + Pyruvate (R00212, EC 2.3.1.54). Catalysed by formate C-acetyltransferase: pflB (C3F35_03950), pflB (C3F35_14900).
* Pyruvate <=> (S)-Lactate. (S)-Lactate + NAD+ <=> Pyruvate + NADH + H+ (R00703, EC 1.1.1.27). Catalysed by L-lactate dehydrogenase: C3F35_00650.
* Pyruvate <=> (R)-Lactate. (R)-Lactate + NAD+ <=> Pyruvate + NADH + H+ (R00704, EC 1.1.1.28). Catalysed by D-lactate dehydrogenase (quinone): C3F35_19505; D-lactate dehydrogenase: C3F35_22260.
* Pyruvate <=> L-Cysteine. L-Cysteine + H2O <=> Hydrogen sulfide + Pyruvate + Ammonia (R00782, EC 4.4.1.13, 4.4.1.28). Catalysed by cysteine-S-conjugate beta-lyase: C3F35_15475; cysteine-S-conjugate beta-lyase: C3F35_01455; L-cysteine desulfidase: C3F35_06520.
* L-Cystine <=> Thiocysteine. L-Cystine + H2O <=> Pyruvate + Ammonia + Thiocysteine (R02408, EC 4.4.1.13). Catalysed by cysteine-S-conjugate beta-lyase: C3F35_15475; cysteine-S-conjugate beta-lyase: C3F35_01455.
* L-Cysteate <=> 3-Sulfopyruvate. L-Cysteate + 2-Oxoglutarate <=> 3-Sulfopyruvate + L-Glutamate (R02433, EC 2.6.1.1). Catalysed by aspartate aminotransferase: C3F35_03825.
* D-Alanine <=> D-Alanyl-D-alanine. ATP + 2 D-Alanine <=> ADP + Orthophosphate + D-Alanyl-D-alanine (R01150, EC 6.3.2.4). Catalysed by D-alanine-D-alanine ligase: C3F35_06850, ddl (C3F35_08020).
* Pyruvate <=> Mercaptopyruvate. Mercaptopyruvate + Thioredoxin <=> Hydrogen sulfide + Pyruvate + Thioredoxin disulfide (R03105, EC 2.8.1.2). Catalysed by thiosulfate/3-mercaptopyruvate sulfurtransferase: C3F35_17850.
* L-Cysteine <=> D-Cysteine (R00903, EC 5.1.1.10). Catalysed by amino-acid racemase: C3F35_16125.
* D-Cysteine <=> Pyruvate. D-Cysteine + H2O <=> Hydrogen sulfide + Ammonia + Pyruvate (R01874, EC 4.4.1.15). Catalysed by D-cysteine desulfhydrase: C3F35_20380.
* Pyruvate <=> Acetate. Pyruvate + Ubiquinone + H2O <=> Acetate + Ubiquinol + CO2 (R03145, EC 1.2.5.1). Catalysed by pyruvate dehydrogenase (quinone): C3F35_04120.
* 3-Sulfinylpyruvate <=> 3-Sulfino-L-alanine. 3-Sulfino-L-alanine + 2-Oxoglutarate <=> 3-Sulfinylpyruvate + L-Glutamate (R02619, EC 2.6.1.1). Catalysed by aspartate aminotransferase: C3F35_03825.
* L-Cysteine + [Enzyme]-cysteine <=> [Enzyme]-S-sulfanylcysteine. [Enzyme]-cysteine + L-Cysteine <=> [Enzyme]-S-sulfanylcysteine + L-Alanine (R07460, EC 2.8.1.7). Catalysed by cysteine desulfurase: C3F35_17795.
* Pyruvate <=> (R)-Lactate. (R)-Lactate + Quinone <=> Pyruvate + Hydroquinone (R11591, EC 1.1.5.12). Catalysed by D-lactate dehydrogenase (quinone): C3F35_19505.
* Mercaptopyruvate <=> L-Cysteine. L-Cysteine + 2-Oxoglutarate <=> Mercaptopyruvate + Glutamate (R00896, EC 2.6.1.1). Catalysed by aspartate aminotransferase: C3F35_03825.
* Methylglyoxal <=> Hydroxyacetone. Methylglyoxal + NADPH + H+ <=> Hydroxyacetone + NADP+ (R02528, EC 1.1.1.-). Catalysed by NADP-dependent alcohol dehydrogenase: C3F35_15455.
* Phosphoenolpyruvate <=> Pyruvate. Nucleoside triphosphate + Pyruvate <=> NDP + Phosphoenolpyruvate (R02320, EC 2.7.1.40). Catalysed by pyruvate kinase: C3F35_01835, pyk.
* Oxaloacetate <=> L-Aspartate. L-Aspartate + H2O + Oxygen <=> Oxaloacetate + Ammonia + Hydrogen peroxide (R00357, EC 1.4.3.16). Catalysed by L-aspartate oxidase: C3F35_17600.
* 2-Oxoglutarate <=> Succinyl-CoA. 2-Oxoglutarate + CoA + NAD+ <=> Succinyl-CoA + CO2 + NADH + H+ (R08549, EC 1.2.1.105). Catalysed by 2-oxoglutarate dehydrogenase E1 component: C3F35_05095; dihydrolipoyl dehydrogenase: lpdA; 2-oxoglutarate dehydrogenase E2 component (dihydrolipoamide succinyltransferase): C3F35_05090.
* D-Glutamate <=> D-Glutamine. D-Glutamine + H2O <=> D-Glutamate + Ammonia (R01579, EC 3.5.1.2). Catalysed by glutaminase: C3F35_00625.
* L-Glutamine <=> D-Glutamine (R00579, EC 5.1.1.10). Catalysed by amino-acid racemase: C3F35_16125.
* Succinate semialdehyde <=> 2,4-Dihydroxyhept-2-enedioate. Succinate semialdehyde + Pyruvate <=> 2,4-Dihydroxyhept-2-enedioate (R01647, EC 4.1.2.52). Catalysed by 4-hydroxy-2-oxoheptanedioate aldolase: C3F35_01765, hpaI (C3F35_08700).
* 2-Methylprop-2-enoyl-CoA <=> (S)-3-Hydroxyisobutyryl-CoA. 2-Methylprop-2-enoyl-CoA + H2O <=> (S)-3-Hydroxyisobutyryl-CoA (R04224, EC 4.2.1.17). Catalysed by enoyl-CoA hydratase: C3F35_22330; 3-hydroxyacyl-CoA dehydrogenase / enoyl-CoA hydratase / 3-hydroxybutyryl-CoA epimerase: fadJ; 3-hydroxyacyl-CoA dehydrogenase / enoyl-CoA hydratase / 3-hydroxybutyryl-CoA epimerase / enoyl-CoA isomerase: fadB.
* (S)-Methylmalonate semialdehyde <=> Methylmalonate. (S)-Methylmalonate semialdehyde + NAD+ + H2O <=> Methylmalonate + NADH + H+ (R03869, EC 1.2.1.3). Catalysed by aldehyde dehydrogenase (NAD+): C3F35_08955.
* (S)-Methylmalonate semialdehyde <=> L-3-Aminoisobutanoate. L-3-Aminoisobutanoate + 2-Oxoglutarate <=> (S)-Methylmalonate semialdehyde + L-Glutamate (R04188, EC 2.6.1.22). Catalysed by 4-aminobutyrate aminotransferase / (S)-3-amino-2-methylpropionate transaminase / 5-aminovalerate transaminase: C3F35_09150.
* (9Z,12Z,15Z)-Octadecatrienoic acid <=> Phosphatidylcholine. Phosphatidylcholine + H2O <=> 1-Acyl-sn-glycero-3-phosphocholine + (9Z,12Z,15Z)-Octadecatrienoic acid (R07859, EC 3.1.1.4). Catalysed by phospholipase A1/A2: C3F35_12795.
* (9Z,12Z,15Z)-Octadecatrienoic acid <=> Phosphatidylcholine. Phosphatidylcholine + H2O <=> 2-Acyl-sn-glycero-3-phosphocholine + (9Z,12Z,15Z)-Octadecatrienoic acid (R07860, EC 3.1.1.32). Catalysed by phospholipase A1/A2: C3F35_12795.
* D-Phenylalanine <=> Phenylpyruvate. D-Phenylalanine + H2O + Quinone <=> Phenylpyruvate + Ammonia + Hydroquinone (R01374, EC 1.4.5.1). Catalysed by D-amino-acid dehydrogenase: C3F35_21150.
* 2-Phenylacetamide <=> Phenylacetic acid. 2-Phenylacetamide + H2O <=> Phenylacetic acid + Ammonia (R02540, EC 3.5.1.4). Catalysed by amidase: C3F35_01720, C3F35_21225.
* Phenylacetic acid <=> Phenylacetaldehyde. Phenylacetaldehyde + NAD+ + H2O <=> Phenylacetic acid + NADH + H+ (R02536, EC 1.2.1.39). Catalysed by phenylacetaldehyde dehydrogenase: C3F35_22285.
* L-Phenylalanine <=> N-Acetyl-L-phenylalanine. Acetyl-CoA + L-Phenylalanine <=> CoA + N-Acetyl-L-phenylalanine (R00693, EC 2.3.1.53). Catalysed by L-phenylalanine/L-methionine N-acetyltransferase: C3F35_13390.
* L-Phenylalanine <=> 2-Phenylacetamide. L-Phenylalanine + Oxygen <=> 2-Phenylacetamide + CO2 (R00698, EC 1.11.1.21). Catalysed by catalase-peroxidase: katG (C3F35_12390).
* 4-Hydroxyphenylacetaldehyde <=> 4-Hydroxyphenylacetate. 4-Hydroxyphenylacetaldehyde + NAD+ + H2O <=> 4-Hydroxyphenylacetate + NADH + H+ (R02695, EC 1.2.1.39). Catalysed by phenylacetaldehyde dehydrogenase: C3F35_22285.
* 4-Hydroxyphenylacetate <=> 3,4-Dihydroxyphenylacetate. 4-Hydroxyphenylacetate + Oxygen + NADH + H+ <=> 3,4-Dihydroxyphenylacetate + NAD+ + H2O (R02698, EC 1.14.14.9). Catalysed by 4-hydroxyphenylacetate 3-monooxygenase: hpaB (C3F35_08740); flavin reductase (NADH): hpaC.
* Mandelonitrile <=> Prunasin. Prunasin + H2O <=> Mandelonitrile + D-Glucose (R02558, EC 3.2.1.21). Catalysed by beta-glucosidase: C3F35_19510.
* Prunasin <=> Amygdalin. Prunasin + D-Glucose <=> Amygdalin + H2O (R02985, EC 3.2.1.21). Catalysed by beta-glucosidase: C3F35_19510.
* Quercetin <=> Isoquercitrin. Isoquercitrin + H2O <=> Quercetin + beta-D-Glucose (R13065, EC 3.2.1.21). Catalysed by beta-glucosidase: C3F35_19510.
* 4-Coumaryl alcohol <=> p-Hydroxyphenyl lignin (R04007, EC 1.11.1.21). Catalysed by catalase-peroxidase: katG.
* Coniferyl alcohol <=> Guaiacyl lignin (R02596, EC 1.11.1.21). Catalysed by catalase-peroxidase: katG.
* Sinapyl alcohol <=> Syringyl lignin (R03919, EC 1.11.1.21). Catalysed by catalase-peroxidase: katG.
* Itaconate <=> Itaconyl-CoA. ATP + Itaconate + CoA <=> ADP + Orthophosphate + Itaconyl-CoA (R02404, EC 6.2.1.5). Catalysed by succinyl-CoA synthetase alpha subunit: C3F35_05080; succinyl-CoA synthetase beta subunit: C3F35_05085.
* Glycerone phosphate <=> Methylglyoxal. Glycerone phosphate <=> Methylglyoxal + Orthophosphate (R01016, EC 4.2.3.3). Catalysed by methylglyoxal synthase: mgsA (C3F35_03680).
* D-Ribulose 5-phosphate <=> D-Ribulose. ATP + D-Ribulose <=> ADP + D-Ribulose 5-phosphate (R01526, EC 2.7.1.16, 2.7.1.47). Catalysed by L-ribulokinase: araB (C3F35_08170); D-ribulokinase: C3F35_19625.
* D-Ribulose <=> Ribitol. Ribitol + NAD+ <=> D-Ribulose + NADH + H+ (R01895, EC 1.1.1.56). Catalysed by ribitol 2-dehydrogenase: C3F35_19630.
* GTP <=> GMP. GTP + H2O <=> GMP + Diphosphate (R00426, EC 3.6.1.9). Catalysed by nucleoside triphosphate diphosphatase: C3F35_16430.
* GTP <=> Guanosine 3'-diphosphate 5'-triphosphate. ATP + GTP <=> AMP + Guanosine 3'-diphosphate 5'-triphosphate (R00429, EC 2.7.6.5). Catalysed by GTP pyrophosphokinase: C3F35_16425; GTP diphosphokinase / guanosine-3',5'-bis(diphosphate) 3'-diphosphatase: C3F35_11240.
* Guanosine 3'-diphosphate 5'-triphosphate <=> Guanosine 3',5'-bis(diphosphate). Guanosine 3'-diphosphate 5'-triphosphate + H2O <=> Guanosine 3',5'-bis(diphosphate) + Orthophosphate (R03409, EC 3.6.1.11, 3.6.1.40). Catalysed by exopolyphosphatase / guanosine-5'-triphosphate,3'-diphosphate pyrophosphatase: C3F35_12610, C3F35_18100.
* Guanosine 3',5'-bis(diphosphate) <=> GDP. Guanosine 3',5'-bis(diphosphate) + H2O <=> GDP + Diphosphate (R00336, EC 3.1.7.2). Catalysed by GTP diphosphokinase / guanosine-3',5'-bis(diphosphate) 3'-diphosphatase: C3F35_11240.
* GDP <=> GTP. GTP + Pyruvate <=> GDP + Phosphoenolpyruvate (R00430, EC 2.7.1.40). Catalysed by pyruvate kinase: C3F35_01835, pyk.
* GTP <=> 3',5'-Cyclic GMP. GTP <=> 3',5'-Cyclic GMP + Diphosphate (R00434, EC 4.6.1.1). Catalysed by adenylate cyclase, class 1: C3F35_12735.
* GMP <=> Guanosine. ATP + Guanosine <=> ADP + GMP (R01228, EC 2.7.1.73). Catalysed by inosine kinase: C3F35_06335.
* Guanine <=> GMP. GMP + Diphosphate <=> Guanine + 5-Phospho-alpha-D-ribose 1-diphosphate (R01229, EC 2.4.2.22, 2.4.2.8). Catalysed by hypoxanthine phosphoribosyltransferase: C3F35_07845; xanthine phosphoribosyltransferase: C3F35_07350.
* Xanthine <=> Xanthosine 5'-phosphate. Xanthosine 5'-phosphate + Diphosphate <=> Xanthine + 5-Phospho-alpha-D-ribose 1-diphosphate (R02142, EC 2.4.2.22, 2.4.2.8). Catalysed by hypoxanthine phosphoribosyltransferase: C3F35_07845; xanthine phosphoribosyltransferase: C3F35_07350.
* Xanthosine 5'-phosphate <=> Xanthosine. Xanthosine 5'-phosphate + H2O <=> Xanthosine + Orthophosphate (R02719, EC 3.1.3.5). Catalysed by 5'-nucleotidase: C3F35_05280; 5'/3'-nucleotidase: C3F35_16565; 5'-nucleotidase / UDP-sugar diphosphatase: ushA.
* Xanthosine <=> Xanthine. Xanthosine + Orthophosphate <=> Xanthine + alpha-D-Ribose 1-phosphate (R02297, EC 2.4.2.1). Catalysed by purine-nucleoside phosphorylase: deoD; purine/pyrimidine-nucleoside phosphorylase: C3F35_06790.
* dGTP <=> dGMP. dGTP + H2O <=> dGMP + Diphosphate (R01855, EC 3.6.1.-). Catalysed by XTP/dITP diphosphohydrolase: C3F35_15720.
* dGTP <=> Deoxyguanosine. dGTP + H2O <=> Deoxyguanosine + Triphosphate (R01856, EC 3.1.5.1). Catalysed by dGTPase: C3F35_07710.
* Deoxyguanosine <=> dGMP. dGMP + H2O <=> Deoxyguanosine + Orthophosphate (R01968, EC 3.1.3.5, 3.1.3.89). Catalysed by 5'-nucleotidase: C3F35_05280; 5'/3'-nucleotidase: C3F35_16565; 5'-deoxynucleotidase: C3F35_18950; 5'-nucleotidase / UDP-sugar diphosphatase: ushA.
* Deoxyguanosine <=> Guanine. Deoxyguanosine + Orthophosphate <=> Guanine + 2-Deoxy-D-ribose 1-phosphate (R01969, EC 2.4.2.1). Catalysed by purine-nucleoside phosphorylase: deoD.
* GTP <=> dGTP. GTP + Formate <=> dGTP + CO2 + H2O (R11633, EC 1.1.98.6). Catalysed by ribonucleoside-triphosphate reductase (formate): C3F35_09315.
* Dihydrofolate <=> Folate. Dihydrofolate + NAD+ <=> Folate + NADH + H+ (R02235, EC 1.5.1.3). Catalysed by dihydrofolate reductase: C3F35_08235; dihydrofolate reductase (trimethoprim resistance protein): dfrA.
* Folate <=> Tetrahydrofolate. Tetrahydrofolate + 2 NAD+ <=> Folate + 2 NADH + 2 H+ (R00937, EC 1.5.1.3). Catalysed by dihydrofolate reductase: C3F35_08235; dihydrofolate reductase (trimethoprim resistance protein): dfrA.
* Tetrahydrofolate <=> 10-Formyltetrahydrofolate. 10-Formyltetrahydrofolate + H2O <=> Formate + Tetrahydrofolate (R00944, EC 3.5.1.10). Catalysed by formyltetrahydrofolate deformylase: purU (C3F35_21595).
* Folinic acid <=> 5,10-Methenyltetrahydrofolate. ATP + Folinic acid + H+ <=> ADP + Orthophosphate + 5,10-Methenyltetrahydrofolate (R02301, EC 6.3.3.2). Catalysed by 5-formyltetrahydrofolate cyclo-ligase: C3F35_15870.
* Tetrahydrofolate <=> 10-Formyltetrahydrofolate. L-Methionyl-tRNA + 10-Formyltetrahydrofolate <=> Tetrahydrofolate + N-Formylmethionyl-tRNA (R03940, EC 2.1.2.9). Catalysed by methionyl-tRNA formyltransferase: C3F35_14055.
* Tetrahydrofolate <=> 5,10-Methenyltetrahydrofolate. 5'-Phosphoribosylglycinamide + 5,10-Methenyltetrahydrofolate + H2O <=> 5'-Phosphoribosyl-N-formylglycinamide + Tetrahydrofolate (R04326, EC 2.1.2.2). Catalysed by phosphoribosylglycinamide formyltransferase 1: C3F35_18110.
* Folate <=> Tetrahydrofolate. Tetrahydrofolate + 2 NADP+ <=> Folate + 2 NADPH + 2 H+ (R00940, EC 1.5.1.3). Catalysed by dihydrofolate reductase: C3F35_08235; dihydrofolate reductase (trimethoprim resistance protein): dfrA.
* Dihydrofolate <=> Folate. Dihydrofolate + NADP+ <=> Folate + NADPH + H+ (R02236, EC 1.5.1.3). Catalysed by dihydrofolate reductase: C3F35_08235; dihydrofolate reductase (trimethoprim resistance protein): dfrA.
* Thiosulfate <=> Sulfite. Thiosulfate + Cyanide ion <=> Sulfite + Thiocyanate (R01931, EC 2.8.1.1). Catalysed by thiosulfate/3-mercaptopyruvate sulfurtransferase: C3F35_17850; thiosulfate sulfurtransferase: C3F35_13465.
* P1,P4-Bis(5'-adenosyl)tetraphosphate <=> ADP. P1,P4-Bis(5'-adenosyl)tetraphosphate + H2O <=> 2 ADP (R00125, EC 3.6.1.41). Catalysed by bis(5'-nucleosyl)-tetraphosphatase (symmetrical): apaH (C3F35_08230).
* AMP <=> Adenine. AMP + H2O <=> Adenine + D-Ribose 5-phosphate (R00182, EC 3.2.2.4). Catalysed by AMP nucleosidase: C3F35_20090; pyrimidine/purine-5'-nucleotide nucleosidase: C3F35_16355.
* Adenosine <=> Adenine. Adenosine + Orthophosphate <=> Adenine + alpha-D-Ribose 1-phosphate (R01561, EC 2.4.2.1). Catalysed by purine-nucleoside phosphorylase: deoD; purine-nucleoside/S-methyl-5'-thioadenosine phosphorylase / adenosine deaminase: C3F35_17505; purine/pyrimidine-nucleoside phosphorylase: C3F35_06790.
* AMP <=> Adenine. AMP + Diphosphate <=> Adenine + 5-Phospho-alpha-D-ribose 1-diphosphate (R00190, EC 2.4.2.7). Catalysed by adenine phosphoribosyltransferase: C3F35_06370.
* ATP <=> AMP. ATP + H2O <=> AMP + Diphosphate (R00087, EC 3.6.1.9). Catalysed by nucleoside triphosphate diphosphatase: C3F35_16430.
* ATP <=> 3',5'-Cyclic AMP. ATP <=> 3',5'-Cyclic AMP + Diphosphate (R00089, EC 4.6.1.1). Catalysed by adenylate cyclase, class 1: C3F35_12735.
* 3',5'-Cyclic AMP <=> AMP. 3',5'-Cyclic AMP + H2O <=> AMP (R00191, EC 3.1.4.53). Catalysed by 3',5'-cyclic-AMP phosphodiesterase: C3F35_00425, C3F35_15350.
* dATP <=> dADP. dATP + Pyruvate <=> dADP + Phosphoenolpyruvate (R01138, EC 2.7.1.40). Catalysed by pyruvate kinase: C3F35_01835, pyk.
* dADP <=> dAMP. ATP + dAMP <=> ADP + dADP (R01547, EC 2.7.4.3). Catalysed by adenylate kinase: C3F35_06345.
* dAMP <=> Deoxyadenosine. dAMP + H2O <=> Deoxyadenosine + Orthophosphate (R02088, EC 3.1.3.5, 3.1.3.89). Catalysed by 5'-nucleotidase: C3F35_05280; 5'/3'-nucleotidase: C3F35_16565; 5'-deoxynucleotidase: C3F35_18950; 5'-nucleotidase / UDP-sugar diphosphatase: ushA.
* Deoxyadenosine <=> Deoxyinosine. Deoxyadenosine + H2O <=> Deoxyinosine + Ammonia (R02556, EC 3.5.4.4). Catalysed by adenosine deaminase: C3F35_01460.
* Deoxyadenosine <=> Adenine. Deoxyadenosine + Orthophosphate <=> Adenine + 2-Deoxy-D-ribose 1-phosphate (R02557, EC 2.4.2.1). Catalysed by purine-nucleoside phosphorylase: deoD.
* ATP <=> dATP. ATP + Formate <=> dATP + CO2 + H2O (R11634, EC 1.1.98.6). Catalysed by ribonucleoside-triphosphate reductase (formate): C3F35_09315.
* Methanesulfonic acid <=> Sulfite. Methanesulfonic acid + Reduced FMN + Oxygen <=> FMN + Sulfite + H2O + Formaldehyde (R10206, EC 1.14.14.34, 1.14.14.5). Catalysed by FMN reductase: C3F35_03775; alkanesulfonate monooxygenase: ssuD (C3F35_03785).
* Dimethyl sulfide <=> Dimethyl sulfoxide. Dimethyl sulfide + Menaquinone + H2O <=> Dimethyl sulfoxide + Menaquinol (R09501, EC 1.8.5.3). Catalysed by anaerobic dimethyl sulfoxide reductase subunit A: C3F35_03980; anaerobic dimethyl sulfoxide reductase subunit B: dmsB (C3F35_03975); anaerobic dimethyl sulfoxide reductase subunit C: C3F35_03970.
